One subsystem of ecModel_batch_improved (Yeast-Species-GEMs, ec_yHMPu5000034710_Kluyveromyces_dobzhanskii_GEM), a genome-scale metabolic model of an organism that the file does not name: 3 reactions and 3 genes.

1. aspartate kinase (No1)
   ATP + L-aspartate + 1.2237e-06 prot_A0A0A8LDV9 => 4-phospho-L-aspartate + ADP  (cytoplasm)
   Genes: A0A0A8LDV9_9SACH

2. aspartate-semialdehyde dehydrogenase, EC 1.2.1.11
   4-phospho-L-aspartate + H+ + NADPH => L-aspartate 4-semialdehyde + NADP(+) + phosphate  (cytoplasm)
   Genes: A0A0A8L517_9SACH

3. sulfate adenylyltransferase (No1)
   ATP + H+ + sulphate + 0.00018643 prot_A0A0A8L6D4 => 5'-adenylyl sulfate + diphosphate  (cytoplasm)
   Genes: A0A0A8L6D4_9SACH

Subsystem: Monobactam biosynthesis